2420310.3 (emmamglass/PATHGENN): Butanoate metabolism
Organism: Streptococcus sp. FDAARGOS_522
6 reactions and 4 genes.
The model file names no subsystems; reactions are grouped by the subsystem or pathway that their identifiers have in BiGG, VMH, KEGG or MetaCyc, so a group may be only a fragment of its pathway.
Gene identifiers with a prefix, such as sag:SAG0523, appear to be sequence matches in KEGG and can belong to other species.

1. (S,S)-Butane-2,3-diol:NAD+ oxidoreductase, EC 1.1.1.76
   (S,S)-2,3-Butanediol + NAD <-> NADH + H+ + ACTN  (cytosol)
   Genes: sag:SAG0523 or mgro:FZ046_17935

2. Acetoin:NAD+ oxidoreductase, EC 1.1.1.-, 1.1.1.304, 1.1.1.5
   ACTN + NAD <-> DTYL + NADH + H+  (cytosol)
   Genes: sag:SAG0523 or mgro:FZ046_17935

3. (R)-Acetoin:NAD+ oxidoreductase, EC 1.1.1.303
   (-)-acetoin + NAD <-> NADH + H+ + DTYL  (cytosol)
   Genes: sag:SAG0523 or mgro:FZ046_17935

4. (R,R)-Butane-2,3-diol:NAD+ oxidoreductase, EC 1.1.1.4
   BDOH + NAD <-> NADH + H+ + ACTN  (cytosol)
   Genes: sag:SAG0523 or mgro:FZ046_17935

5. (S)-2-Hydroxy-2-Methyl-3-Oxobutanoate Carboxy-Lyase, EC 4.1.1.5
   (2S)-2-hydroxy-2-methyl-3-oxobutanoate + H+ -> CO2 + (-)-acetoin  (cytosol)
   Genes: sagm:BSA_12700

6. butanal dehydrogenase, EC 1.2.1.10, 1.2.1.57, 1.2.1.87
   Butanal + NAD + CoA <-> Butyryl-CoA + NADH + H+  (cytosol)
   Genes: sag:SAG0053

Genes: sag:SAG0523, mgro:FZ046_17935, sagm:BSA_12700, sag:SAG0053